menaquinol-7 biosynthesis in Diaphorobacter nitroreducens
Subsystem of Diaphorobacter-nitroreducens (paromita98/RECONSTRUCTION-OF-GENOME-SCALE-METABOLIC-MODEL), a genome-scale metabolic model of Diaphorobacter nitroreducens. It holds 3 reactions and 1 gene.

1. rxn04674, EC 2.1.1.163
   S-Adenosyl-L-methionine + Demethylphylloquinone → H+ + S-Adenosyl-homocysteine + Vitamin K1  (cytosol)
   Genes: NZ_CP016278_1_2344291_2343566

2. S-adenosylmethione:2-demthylmenaquinole methyltransferase (menaquinone 8), EC 2.1.1.163
   S-Adenosyl-L-methionine + 2-Demethylmenaquinol 8 → H+ + S-Adenosyl-homocysteine + Menaquinol 8  (cytosol)
   Genes: NZ_CP016278_1_2344291_2343566

3. RXN-9220, EC 2.1.1.163
   S-Adenosyl-L-methionine + 2-[(2E,6E,10E,14E,18E)-3,7,11,15,19,23-hexamethyltetracosa-2,6,10,14,18,22-hexaen-1-yl]naphthalene-1,4-diol → H+ + S-Adenosyl-homocysteine + Menaquinol6  (cytosol)
   Genes: NZ_CP016278_1_2344291_2343566